One subsystem of AGORA2 Salmonella enterica subsp enterica serovar Agona str 48 E 08, a genome-scale metabolic model of Salmonella enterica subsp enterica serovar Agona str 48 E 08, version 2.01: 16 reactions and 35 genes.

reaction | equation | compartment | EC | gene rule | PMID
S Propane 1 2 diol dehydratase | (S)-propane-1,2-diol => H2O + Propanal | cytosol | 4.2.1.28 | (WP_001256899.1 or SA48_RS22935) or (SA48_RS22925 or WP_001090597.1) or (WP_000405048.1 or SA48_RS22930) | -
2-Hydroxybutyrate:NAD+ Oxidoreductase | 2-Hydroxybutyrate + NAD+ <=> 2-Oxobutanoate + H+ + NADH | cytosol | 1.1.1.27 | SA48_RS14410 | -
2-Oxobutanoate formate lyase | 2-Oxobutanoate + CoA => Formate + Propanoyl-CoA | cytosol | 2.3.1.54 | (SA48_RS18250 or SA48_RS13710 or SA48_RS20510) or SA48_RS18250 | -
2-Methylcitrate Synthase | H2O + Oxaloacetate + Propanoyl-CoA => 2-methylcitrate(3-) + CoA + H+ | cytosol | 2.3.3.5 | (WP_000132749.1 or SA48_RS08465) or SA48_RS23705 | -
2-methylcitrate dehydratase | 2-methylcitrate(3-) => (Z)-but-2-ene-1,2,3-tricarboxylate + H2O | cytosol | 4.2.1.79 | WP_000107078.1 or SA48_RS08470 | -
2-methylisocitrate dehydratase | (Z)-but-2-ene-1,2,3-tricarboxylate + H2O => (2S,3R)-3-hydroxybutane-1,2,3-tricarboxylate | cytosol | 4.2.1.99 | - | -
methylisocitrate lyase | (2S,3R)-3-hydroxybutane-1,2,3-tricarboxylate <=> Pyruvate + Succinate | cytosol | 4.1.3.30 | SA48_RS08460 | -
Malonyl CoA pyruvate carboxytransferase | Malonyl-CoA + Pyruvate <=> Acetyl-CoA + Oxaloacetate | cytosol | - | SA48_RS26235 | -
S 2 Methyl 3 oxopropanoyl CoA pyruvate carboxyltransferase | (S)-methylmalonyl-CoA(5-) + Pyruvate <=> Oxaloacetate + Propanoyl-CoA | cytosol | - | SA48_RS26235 | -
Phosphate acetyltransferase | phosphate + Propanoyl-CoA => CoA + Propanoyl phosphate | cytosol | 2.3.1.8 | WP_000086692.1 or SA48_RS07555 | -
Propionate kinase | ADP + Propanoyl phosphate <=> ATP + Propionate | cytosol | 2.7.2.1 | (WP_000095689.1 or SA48_RS07550 or SA48_RS18245) or (WP_000120647.1 or SA48_RS18245 or WP_001001854.1) or SA48_RS22850 or (WP_001001854.1 or SA48_RS18245 or WP_000120647.1) | -
Acetate Coenzyme A Ligase (ADP-Forming) | ATP + CoA + Propionate => ADP + phosphate + Propanoyl-CoA | cytosol | 6.2.1.13 | (SA48_RS24785 or WP_000083877.1) and (WP_000010212.1 or SA48_RS08475) | -
Acetyl Coenzyme A Synthase (Propionate) | ATP + CoA + Propionate => AMP + Propanoyl-CoA + Diphosphate | cytosol | 6.2.1.17 | WP_000010212.1 or SA48_RS08475 | -
3-Hydroxypropionate Dehydrogenase | 3-hydroxypropionate + NAD+ <=> H+ + 3-oxopropanoate + NADH | cytosol | 1.1.1.59 | SA48_RS17685 | -
3-Oxopropanoate:NADP+ oxidoreductase (decarboxylating, CoA-acetylating) | CoA + 3-oxopropanoate + NADP+ <=> H+ + Malonyl-CoA + NADPH | cytosol | - | SA48_RS15155 or WP_001289141.1 or WP_000799940.1 | -
Acetoacetyl Coenzyme A:Acetate Coa-Transferase | Acetoacetate + ATP + CoA => Acetoacetyl-CoA + AMP + Diphosphate | cytosol | 6.2.1.16 | (SA48_RS16165 or WP_001532413.1) and unknown gene | -

Genes: WP_001256899.1, SA48_RS22935, SA48_RS22925, WP_001090597.1, WP_000405048.1, SA48_RS22930, SA48_RS14410, SA48_RS17685, SA48_RS16165, WP_001532413.1, SA48_RS24785, WP_000083877.1, WP_000010212.1, SA48_RS08475, SA48_RS26235, WP_000107078.1, SA48_RS08470, SA48_RS08460, WP_000132749.1, SA48_RS08465, SA48_RS23705, SA48_RS15155, WP_001289141.1, WP_000799940.1, SA48_RS18250, SA48_RS13710, SA48_RS20510, WP_000095689.1, SA48_RS07550, SA48_RS18245, WP_000120647.1, WP_001001854.1, SA48_RS22850, WP_000086692.1, SA48_RS07555

Subsystem: Propanoate metabolism